One subsystem of 2702.178 (emmamglass/bacterialvaginosis_interactions), a genome-scale metabolic model of Gardnerella vaginalis: 4 reactions and 4 genes.
The model file names no subsystems; reactions are grouped by the subsystem or pathway that their identifiers have in BiGG, VMH, KEGG or MetaCyc, so a group may be only a fragment of its pathway.
Gene identifiers with a prefix, such as phr:C6569_00880, appear to be sequence matches in KEGG and can belong to other species.

1. nitrosobenzene:NADP+ oxidoreductase, EC 1.7.1.-
   Nitrobenzol + NADPH + H+ ⇌ Nitrosobenzene + H2O + NADP  (cytosol)
   Genes: ag:AAK26512

2. hydroxylaminobenzene:NADP+ oxidoreductase, EC 1.7.1.-
   NADPH + H+ + Nitrosobenzene ⇌ N-Hydroxyarylamine + NADP  (cytosol)
   Genes: ag:AAK26512

3. vanillin:NAD oxidoreductase, EC 1.2.1.67
   Vanillin + H2O + NAD ⇌ Vanillate + NADH + 2 H+  (cytosol)
   Genes: phr:C6569_00880

4. Acylamide aminohydrolase, EC 3.5.1.4
   Benzamide + H2O → Benzoate + NH3  (cytosol)
   Genes: lagg:B0E33_10030 or vei:Veis_0353

Genes: ag:AAK26512, phr:C6569_00880, lagg:B0E33_10030, vei:Veis_0353

Subsystem: Aminobenzoate degradation